Generic genome-scale metabolic model of Homo sapiens (saracardoso/Metabolic_Models): Blood group biosynthesis
Organism: Homo sapiens
49 reactions and 16 genes.

reaction | equation | compartment | EC | gene rule | PMID
HMR_8275 | LacCer pool + UDP-N-acetylglucosamine => H+ + lc3Cer + UDP | Golgi apparatus | 2.4.1.206 | B3GNT5 | -
HMR_8276 | lc3Cer + UDP-galactose => H+ + lc4Cer + UDP | Golgi apparatus | 2.4.1.- | B3GALT5 | -
HMR_8262 | GDP-L-fucose + lc4Cer => GDP + H+ + type I H glycolipid | Golgi apparatus | 2.4.1.69 | FUT1 or FUT2 | -
HMR_8263 | type I H glycolipid + UDP-N-acetyl-D-galactosamine => H+ + type I A glycolipid + UDP | Golgi apparatus | - | ABO | -
HMR_8264 | GDP-L-fucose + type I A glycolipid => fucacgalfucgalacglcgalgluside heparan sulfate + GDP + H+ | Golgi apparatus | 2.4.1.65 | FUT5 or FUT6 or FUT3 | -
HMR_8267 | type I H glycolipid + UDP-galactose => H+ + type I B glycolipid + UDP | Golgi apparatus | 2.4.1.40 | ABO | -
HMR_8268 | GDP-L-fucose + type I B glycolipid => fucgalfucgalacglcgalgluside heparan sulfate + GDP + H+ | Golgi apparatus | 2.4.1.65 | FUT5 or FUT6 or FUT3 | -
3-Galactosyl-N-Acetylglucosaminide 4-Alpha-L-Fucosyltransferase | GDP-L-fucose + type I H glycolipid => GDP + glycolipid + H+ | Golgi apparatus | 2.4.1.65 | FUT5 or FUT6 or FUT3 | -
Fucosyltransferase 3 (Galactoside 3 (4)-L-Fucosyltransferase, Lewis Blood Group Included) 1 | GDP-L-fucose + type I H glycolipid => GDP + H+ + Leb Glycolipid | Golgi apparatus | 2.4.1.65 | FUT3 | 12424536, 12493760, 1977660
HMR_8318 | CMP-N-acetylneuraminate + lc4Cer => acngalacglcgalgluside heparan sulfate + CMP + H+ | Golgi apparatus | 2.4.99.6 | ST3GAL4 or ST3GAL3 | -
HMR_8319 | acngalacglcgalgluside heparan sulfate + GDP-L-fucose => GDP + H+ + IV3Neu5Ac,III4Fuc-Lc4Cer | Golgi apparatus | - | FUT3 | -
HMR_8277 | lc3Cer + UDP-galactose => H+ + lactoneotetraosylceramide + UDP | Golgi apparatus | 2.4.1.- | B3GNT3 | -
HMR_8278 | lactoneotetraosylceramide + UDP-N-acetylglucosamine => H+ + nLc5Cer + UDP | Golgi apparatus | 2.4.1.- | B3GNT2 | -
HMR_8279 | nLc5Cer [Golgi apparatus] + UDP-galactose [Golgi apparatus] => H+ [Golgi apparatus] + nLc6Cer [cytosol] + UDP [Golgi apparatus] | several | 2.4.1.- | B3GNT3 | -
UDP-GlcNac:Betagal Beta-1, 3-N-Acetylglucosaminyltransferase 3, Golgi Apparatus | nLc5Cer + UDP-galactose => H+ + nLc6Cer + UDP | Golgi apparatus | - | B3GNT3 | 10072769
HMR_8291 | GDP-L-fucose + nLc6Cer => GDP + H+ + VI2Fuc-nLc6 | Golgi apparatus | 2.4.1.69 | FUT1 or FUT2 | -
HMR_8292 | UDP-N-acetyl-D-galactosamine + VI2Fuc-nLc6 => acgalfucgalacglcgal14acglcgalgluside heparan sulfate + H+ + UDP | Golgi apparatus | 2.4.1.40 | ABO | -
HMR_8293 | acgalfucgalacglcgal14acglcgalgluside heparan sulfate + UDP-galactose => galacgalfucgalacglcgal14acglcgalgluside heparan sulfate + H+ + UDP | Golgi apparatus | 2.4.1.- | B3GNT3 | -
HMR_8294 | galacgalfucgalacglcgal14acglcgalgluside heparan sulfate + GDP-L-fucose => fucgalacgalfucgalacglcgal14acglcgalgluside heparan sulfate + GDP + H+ | Golgi apparatus | 2.4.1.69 | FUT1 or FUT2 | -
HMR_8295 | fucgalacgalfucgalacglcgal14acglcgalgluside heparan sulfate + UDP-N-acetyl-D-galactosamine => H+ + type IIIAb + UDP | Golgi apparatus | 2.4.1.40 | ABO | -
HMR_8298 | UDP-galactose + VI2Fuc-nLc6 => galfucgalacglcgal14acglcgalgluside heparan sulfate + H+ + UDP | Golgi apparatus | 2.4.1.40 | ABO | -
HMR_8330 | GDP-L-fucose + VI2Fuc-nLc6 => fucfucgalacglcgal14acglcgalgluside heparan sulfate + GDP + H+ | Golgi apparatus | 2.4.1.- | FUT9 | -
HMR_8331 | fucfucgalacglcgal14acglcgalgluside heparan sulfate + GDP-L-fucose => fucfucfucgalacglcgal14acglcgalgluside heparan sulfate + GDP + H+ | Golgi apparatus | 2.4.1.- | FUT9 | -
HMR_8305 | nLc6Cer + UDP-N-acetylglucosamine => H+ + nLc7Cer + UDP | Golgi apparatus | - | B3GNT2 | -
HMR_8306 | nLc7Cer + UDP-galactose => H+ + nLc8Cer + UDP | Golgi apparatus | 2.4.1.- | B3GNT3 | -
HMR_8307 | GDP-L-fucose + nLc8Cer => fucgalacglc13galacglcgal14acglcgalgluside heparan sulfate + GDP + H+ | Golgi apparatus | 2.4.1.- | FUT9 | -
HMR_8308 | fucgalacglc13galacglcgal14acglcgalgluside heparan sulfate + GDP-L-fucose => fucfucgalacglc13galacglcgal14acglcgalgluside heparan sulfate + GDP + H+ | Golgi apparatus | 2.4.1.- | FUT9 | -
HMR_8309 | fucfucgalacglc13galacglcgal14acglcgalgluside heparan sulfate + GDP-L-fucose => fucfucfucgalacglc13galacglcgal14acglcgalgluside heparan sulfate + GDP + H+ | Golgi apparatus | 2.4.1.- | FUT9 | -
HMR_8316 | nLc6Cer + UDP-N-acetylglucosamine => G00077 + H+ + UDP | Golgi apparatus | 2.4.1.150 | GCNT2 | -
HMR_8317 | G00077 [Golgi apparatus] + UDP-galactose [Golgi apparatus] => H+ [cytosol] + iso-nLc8Cer [cytosol] + UDP [Golgi apparatus] | several | 2.4.1.- | B3GNT3 | -
UDP-GlcNac:Betagal Beta-1, 3-N-Acetylglucosaminyltransferase 3, Golgi Apparatus | G00077 + UDP-galactose => H+ + UDP + I-Antigen | Golgi apparatus | - | B3GNT3 | 10072769
Galactoside 2-Alpha-L-Fucosyltransferase 1 | 2 GDP-L-fucose + I-Antigen => fucfucgalacglcgalacglcgal14acglcgalgluside heparan sulfate + 2 GDP + 2 H+ | Golgi apparatus | 2.4.1.69 | FUT1 | 2118655
HMR_8302 | fucfucgalacglcgalacglcgal14acglcgalgluside heparan sulfate + 2 UDP-galactose => galgalfucfucgalacglcgalacglcgal14acglcgalgluside heparan sulfate + 2 H+ + 2 UDP | Golgi apparatus | 2.4.1.40 | ABO | -
HMR_8332 | GDP-L-fucose + nLc6Cer => GDP + H+ + V3Fuc-nLc6Cer | Golgi apparatus | 2.4.1.- | FUT9 | -
HMR_8333 | GDP-L-fucose + V3Fuc-nLc6Cer => fucfuc132galacglcgal14acglcgalgluside heparan sulfate + GDP + H+ | Golgi apparatus | 2.4.1.- | FUT9 | -
HMR_8334 | GDP-L-fucose + nLc6Cer => GDP + H+ + III3Fuc-nLc6Cer | Golgi apparatus | 2.4.1.- | FUT9 | -
HMR_8337 | CMP-N-acetylneuraminate + nLc6Cer => CMP + H+ + VI3NeuAc-nLc6Cer | Golgi apparatus | 2.4.99.10 | ST3GAL6 | -
HMR_8280 | GDP-L-fucose + lactoneotetraosylceramide => GDP + H+ + type II H glycolipid | Golgi apparatus | 2.4.1.69 | FUT1 or FUT2 | -
HMR_8281 | type II H glycolipid + UDP-galactose => galfuc12gal14acglcgalgluside heparan sulfate + H+ + UDP | Golgi apparatus | 2.4.1.40 | ABO | -
HMR_8284 | type II H glycolipid + UDP-N-acetyl-D-galactosamine => acgalfuc12gal14acglcgalgluside heparan sulfate + H+ + UDP | Golgi apparatus | 2.4.1.40 | ABO | -
HMR_8285 | acgalfuc12gal14acglcgalgluside heparan sulfate + UDP-galactose => galacgalfuc12gal14acglcgalgluside heparan sulfate + H+ + UDP | Golgi apparatus | 2.4.1.- | B3GNT3 | -
HMR_8286 | galacgalfuc12gal14acglcgalgluside heparan sulfate + GDP-L-fucose => GDP + H+ + type III H glycolipid | Golgi apparatus | 2.4.1.69 | FUT1 or FUT2 | -
HMR_8288 | type III H glycolipid + UDP-N-acetyl-D-galactosamine => H+ + type III A glycolipid + UDP | Golgi apparatus | 2.4.1.40 | ABO | -
HMR 8287 | GDP-L-fucose + type II H glycolipid => GDP + glycolipid + H+ | Golgi apparatus | 2.4.1.- | FUT9 | -
Alpha- (1, 3)-Fucosyltransferase | GDP-L-fucose + type II H glycolipid => GDP + H+ + Ley Glycolipid | Golgi apparatus | 2.4.1.152 | FUT9 | 10386598
HMR_8322 | GDP-L-fucose + lactoneotetraosylceramide => GDP + H+ + lacto-N-fucopentaosyl-III-ceramide | Golgi apparatus | 2.4.1.- | FUT9 | -
HMR_8325 | CMP-N-acetylneuraminate + lactoneotetraosylceramide => CMP + H+ + sialyl-3-paragloboside | Golgi apparatus | 2.4.99.10 | ST3GAL6 | -
HMR_8326 | GDP-L-fucose + sialyl-3-paragloboside => GDP + H+ + IV3NeuAc,III3Fuc-nLc4Cer | Golgi apparatus | 2.4.1.- | FUT9 | -
HMR_8327 | CMP-N-acetylneuraminate + sialyl-3-paragloboside => 3,8-LD1 + CMP + H+ | Golgi apparatus | 2.4.99.- | ST8SIA5 | -

Genes: FUT1, FUT2, ABO, FUT5, FUT6, FUT3, B3GNT5, B3GALT5, B3GNT3, B3GNT2, FUT9, GCNT2, ST3GAL4, ST3GAL3, ST3GAL6, ST8SIA5